Carnobacterium_maltaromaticum_S47_bc42_testmultiplegenomes (TheMEMOLab/SalmonMicrobialGenomeAtlas_SMGA): Vitamin B12 metabolism
Organism: Carnobacterium maltaromaticum
7 reactions and 2 genes.

reaction | equation | compartment | EC | gene rule | PMID
CBIAT: Cobinamide adenyltransferase | ATP + Cobinamide + H+ <=> Adenosyl cobinamide + triphosphate(5-) | cytosol | 2.5.1.17 | (Carnobacterium_maltaromaticum_S47_bc42__testmultiplegenomes.RAST.CDS.534 or Carnobacterium_maltaromaticum_S47_bc42__testmultiplegenomes.RAST.CDS.512) or (Carnobacterium_maltaromaticum_S47_bc42__testmultiplegenomes.RAST.CDS.512 or Carnobacterium_maltaromaticum_S47_bc42__testmultiplegenomes.RAST.CDS.534) | -
ADOCBIK: Adenosyl cobinamide kinase | Adenosyl cobinamide + ATP => Adenosyl cobinamide phosphate + ADP + H+ | cytosol | 2.7.1.156 | - | -
ACBIPGT: Adenosyl cobinamide phosphate guanyltransferase | Adenosyl cobinamide phosphate + GTP + H+ => Adenosine-GDP-cobinamide + Diphosphate | cytosol | 2.7.7.62 | - | -
ADOCBLS: Adenosylcobalamin 5-phosphate synthase | Adenosine-GDP-cobinamide + N1-(alpha-D-ribosyl)-5,6-dimethylbenzimidazole => Adenosylcobalamin + GMP + H+ | cytosol | 2.7.8.26 | - | -
CBLAT: cob(I)alamin adenosyltransferase | ATP + Cob(I)alamin + H+ <=> Adenosylcobalamin + triphosphate(5-) | cytosol | 2.5.1.17 | Carnobacterium_maltaromaticum_S47_bc42__testmultiplegenomes.RAST.CDS.512 or Carnobacterium_maltaromaticum_S47_bc42__testmultiplegenomes.RAST.CDS.534 | -
CYRDAAT: cob(I)yrinic acid a,c-diamide adenosyltransferase | ATP + Cob(I)yrinate a,c diamide + H+ => Adenosyl cobyrinate diamide + triphosphate(5-) | cytosol | 2.5.1.17 | Carnobacterium_maltaromaticum_S47_bc42__testmultiplegenomes.RAST.CDS.512 or Carnobacterium_maltaromaticum_S47_bc42__testmultiplegenomes.RAST.CDS.534 | -
RZ5PP: alpha-ribazole 5-phosphate phosphatase | N1-(5-Phospho-alpha-D-ribosyl)-5,6-dimethylbenzimidazole + H2O => phosphate + N1-(alpha-D-ribosyl)-5,6-dimethylbenzimidazole | cytosol | 3.1.3.73 | - | -